One subsystem of Diaphorobacter-nitroreducens (paromita98/RECONSTRUCTION-OF-GENOME-SCALE-METABOLIC-MODEL), a genome-scale metabolic model of Diaphorobacter nitroreducens: 7 reactions and 4 genes.

1. ATP:L-aspartate 4-phosphotransferase, EC 2.7.2.4
   ATP + L-Aspartate ⇌ ADP + 4-Phospho-L-aspartate  (cytosol)
   Genes: NZ_CP016278_1_603804_605039

2. L-Aspartate-4-semialdehyde:NADP+ oxidoreductase (phosphorylating), EC 1.2.1.11
   Phosphate + NADP + L-Aspartate4-semialdehyde ⇌ H+ + NADPH + 4-Phospho-L-aspartate  (cytosol)
   Genes: NZ_CP016278_1_189354_188239

3. L-Homoserine:NAD+ oxidoreductase, EC 1.1.1.3
   H+ + NADH + L-Aspartate4-semialdehyde → NAD + L-Homoserine  (cytosol)
   Genes: NZ_CP016278_1_215470_216825

4. ATP:L-homoserine O-phosphotransferase, EC 2.7.1.39
   ATP + L-Homoserine → H+ + ADP + O-Phospho-L-homoserine  (cytosol)
   Genes: NZ_CP016278_1_82601_81654

5. O-phospho-L-homoserine phosphate-lyase (adding water;L-threonine-forming), EC 4.2.3.1
   H2O + O-Phospho-L-homoserine ⇌ Phosphate + L-Threonine  (cytosol)

6. L-Homoserine:NADP+ oxidoreductase, EC 1.1.1.3
   H+ + NADPH + L-Aspartate4-semialdehyde → NADP + L-Homoserine  (cytosol)
   Genes: NZ_CP016278_1_215470_216825

7. O-Phospho-4-hydroxy-L-threonine phospho-lyase (adding water), EC 4.2.3.1
   H2O + 4-(Phosphonooxy)-threonine ⇌ Phosphate + 4-Hydroxy-L-threonine  (cytosol)

Subsystem: THRBIOSYN-GS